Transport, Peroxisomal in Homo sapiens
Subsystem of H. sapiens Recon 1 (pascalaldo/bigg_models_data), a genome-scale metabolic model of Homo sapiens. It holds 79 reactions and 1 gene.

reaction | equation | compartment | EC | gene rule | PMID
ACACtx: acetoacetate intracellular transport unknown mechanism | Acetoacetate [cytosol] ⇌ Acetoacetate [peroxisome] | several | - | - | -
ACALDtx: acetaldehyde peroxisomal diffusion | Acetaldehyde [peroxisome] ⇌ Acetaldehyde [cytosol] | several | - | - | -
ADHAPtx: intracellular transport (peroxisome) | acyl-dihydroxyacetone phosphate [cytosol] ⇌ acyl-dihydroxyacetone phosphate [peroxisome] | several | - | - | -
ADPtx: ADP transporter, peroxisomal | ADP [cytosol] ⇌ ADP [peroxisome] | several | - | - | -
ADRNCOAtx: fatty acid intracellular transport | adrenyl coenzyme A [cytosol] ⇌ adrenyl coenzyme A [peroxisome] | several | - | - | -
AGPex: alkyl glycerol phosphate transport | 1-alkyldihydroxyacetone phosphate [cytosol] ⇌ 1-alkyldihydroxyacetone phosphate [peroxisome] | several | - | - | -
AKGtp: AKG transporter, peroxisome | 2-Oxoglutarate [cytosol] ⇌ 2-Oxoglutarate [peroxisome] | several | - | - | -
AMPtp: AMP transporter, peroxisome | AMP [cytosol] ⇌ AMP [peroxisome] | several | - | - | -
ARACHCOAtx: fatty acid intracellular transport | arachidyl coenzyme A [cytosol] ⇌ arachidyl coenzyme A [peroxisome] | several | - | - | -
ARACHDCOAtx: fatty acid intracellular transport | C20:4-CoA [cytosol] ⇌ C20:4-CoA [peroxisome] | several | - | - | -
ASPDxt: D-aspartate transport, peroxisomal | D-Aspartate [peroxisome] ⇌ D-Aspartate [cytosol] | several | - | - | -
ATPtx: ATP transporter, peroxisomal | ATP [cytosol] ⇌ ATP [peroxisome] | several | - | - | -
C226COAtx: fatty acid intracellular transport | cervonyl coenzyme A [cytosol] ⇌ cervonyl coenzyme A [peroxisome] | several | - | - | -
CLPNDCOAtx: fatty acid intracellular transport | clupanodonyl CoA [cytosol] ⇌ clupanodonyl CoA [peroxisome] | several | - | - | -
CO2tp: CO2 peroxisomal transport | CO2 [cytosol] ⇌ CO2 [peroxisome] | several | - | - | -
COAtp: coenzyme A transport, peroxisomal | Coenzyme A [cytosol] ⇌ Coenzyme A [peroxisome] | several | - | - | -
CRNCAR3tp: carnitine-propcarnitine carrier, peroxisomal | L-Carnitine [cytosol] + propionyl-carnitine [peroxisome] → L-Carnitine [peroxisome] + propionyl-carnitine [cytosol] | several | - | - | -
CRNCARtp: carnitine-acetylcarnitine carrier, peroxisomal | O-Acetylcarnitine [peroxisome] + L-Carnitine [cytosol] → O-Acetylcarnitine [cytosol] + L-Carnitine [peroxisome] | several | - | - | -
CRNtx: carnitine transport peroxisome to mitochondria | 4,8 dimethylnonanoyl carnitine [peroxisome] ⇌ 4,8 dimethylnonanoyl carnitine [mitochondria] | several | - | - | 15464416, 12814641
DCSPTN1COAtx: fatty acid intracellular transport | docosa-4,7,10,13,16-pentaenoyl coenzyme A [cytosol] ⇌ docosa-4,7,10,13,16-pentaenoyl coenzyme A [peroxisome] | several | - | - | -
DGCHOLtx: bile acid intracellular transport | Chenodeoxyglycocholate [peroxisome] ⇌ Chenodeoxyglycocholate [cytosol] | several | - | - | -
DHCHOLESTANATEtm: lipid, flip-flop intracellular transport | 3alpha,7alpha-Dihydroxy-5beta-cholestanate [mitochondria] ⇌ 3alpha,7alpha-Dihydroxy-5beta-cholestanate [peroxisome] | several | - | - | 12840657
ETOHtx: ethanol reversible peroxisomal transport | Ethanol [cytosol] ⇌ Ethanol [peroxisome] | several | - | - | -
FADH2tx: FADH2 transporter, peroxisomal | Flavin adenine dinucleotide reduced [cytosol] ⇌ Flavin adenine dinucleotide reduced [peroxisome] | several | - | - | -
FADtx: FAD transporter, peroxisomal | Flavin adenine dinucleotide oxidized [cytosol] ⇌ Flavin adenine dinucleotide oxidized [peroxisome] | several | - | - | -
FORMCOAtx: formyl coa transport | Formyl-CoA [peroxisome] ⇌ Formyl-CoA [cytosol] | several | - | - | -
FRDPtc: lipid, flip-flop intracellular transport | Farnesyl diphosphate [peroxisome] ⇌ Farnesyl diphosphate [cytosol] | several | - | - | 12840657
FRDPtr: lipid, flip-flop intracellular transport | Farnesyl diphosphate [peroxisome] ⇌ Farnesyl diphosphate [endoplasmicReticulum] | several | - | - | 12840657, 14713247, 12121718
GCHOLAtx: bile acid intracellular transport | glycocholate [peroxisome] ⇌ glycocholate [cytosol] | several | - | - | -
GDCHOLAtx: bile acid intracellular transport | glycochenodeoxycholate [peroxisome] ⇌ glycochenodeoxycholate [cytosol] | several | - | - | -
GLXtp: glyoxylate transport, peroxisomal | Glyoxylate [cytosol] ⇌ Glyoxylate [peroxisome] | several | - | - | 15240345
GLYCLTtp: glycolate transport into peroxisome | Glycolate [cytosol] → Glycolate [peroxisome] | several | - | - | 15240345
GLYtp: glycine passive transport to peroxisome | Glycine [cytosol] ⇌ Glycine [peroxisome] | several | - | - | 15240345
H2O2tp: hydrogen peroxide peroxisomal transport via diffusion | Hydrogen peroxide [cytosol] ⇌ Hydrogen peroxide [peroxisome] | several | - | - | 2989289
H2Otp: H2O transport, peroxisomal | H2O [cytosol] ⇌ H2O [peroxisome] | several | - | - | -
HDD2COAtx: hdd2coa intracellular transport | trans-Hexadec-2-enoyl-CoA [cytosol] ⇌ trans-Hexadec-2-enoyl-CoA [peroxisome] | several | - | - | -
HEXCCOAtx: fatty acid intracellular transport | Hexacosanoyl-CoA (n-C26:0CoA) [cytosol] ⇌ Hexacosanoyl-CoA (n-C26:0CoA) [peroxisome] | several | - | - | -
HMGCOAtx: Hydroxymethylglutaryl-CoA reversible peroxisomal transport | Hydroxymethylglutaryl-CoA [cytosol] ⇌ Hydroxymethylglutaryl-CoA [peroxisome] | several | - | - | 14713247
HPYRtp: hydroxypyruate transport, peroxisomal | Hydroxypyruvate [cytosol] ⇌ Hydroxypyruvate [peroxisome] | several | - | - | 12185464
HXANtx: hypoxanthine diffusion in peroxisome | Hypoxanthine [cytosol] → Hypoxanthine [peroxisome] | several | - | - | -
Htx: H transporter, peroxisome | H+ [cytosol] ⇌ H+ [peroxisome] | several | - | - | -
LGNCCOAtx: fatty acid intracellular transport | lignocericyl coenzyme A [cytosol] ⇌ lignocericyl coenzyme A [peroxisome] | several | - | - | -
LYStip: L-lysine transport, peroxisomal (irreversible) | L-Lysine [cytosol] → L-Lysine [peroxisome] | several | - | - | 6811962
NADHtpu: NADH transporter, peroxisome | Nicotinamide adenine dinucleotide - reduced [cytosol] → Nicotinamide adenine dinucleotide - reduced [peroxisome] | several | - | - | -
NADPHtxu: NADPH transporter, peroxisome | Nicotinamide adenine dinucleotide phosphate - reduced [cytosol] → Nicotinamide adenine dinucleotide phosphate - reduced [peroxisome] | several | - | - | 10521434
NADPtxu: NADP transporter, peroxisome | Nicotinamide adenine dinucleotide phosphate [peroxisome] → Nicotinamide adenine dinucleotide phosphate [cytosol] | several | - | - | 10521434
NADtpu: NAD transporter, peroxisome | Nicotinamide adenine dinucleotide - reduced [peroxisome] → Nicotinamide adenine dinucleotide - reduced [cytosol] | several | - | - | -
NAtx: sodium transport via diffusion (perioxisome) | Sodium [cytosol] ⇌ Sodium [peroxisome] | several | - | - | -
NH4tp: ammonia peroxisomal transport | Ammonium [cytosol] ⇌ Ammonium [peroxisome] | several | - | - | -
NRVNCCOAtx: fatty acid intracellular transport | nervonyl coenzyme A [cytosol] ⇌ nervonyl coenzyme A [peroxisome] | several | - | - | -
O2Stx: superoxide anion transport via diffusion (peroxisome) | Superoxide anion [cytosol] ⇌ Superoxide anion [peroxisome] | several | - | - | 12939409
O2tp: O2  transport, peroxisomal | O2 [cytosol] ⇌ O2 [peroxisome] | several | - | - | -
OCCOAtx: fatty acid intracellular transport | Octanoyl-CoA (n-C8:0CoA) [cytosol] ⇌ Octanoyl-CoA (n-C8:0CoA) [peroxisome] | several | - | - | -
ODECOAtx: fatty acid intracellular transport | Octadecenoyl-CoA (n-C18:1CoA) [cytosol] ⇌ Octadecenoyl-CoA (n-C18:1CoA) [peroxisome] | several | - | - | -
OXAtp: oxalate transport out of peroxisome | Oxalate [peroxisome] → Oxalate [cytosol] | several | - | - | 15240345
PItx: Phosphate transporter, peroxisome | Phosphate [cytosol] ⇌ Phosphate [peroxisome] | several | - | - | -
PMTCOAtx: fatty acid intracellular transport | Palmitoyl-CoA (n-C16:0CoA) [cytosol] ⇌ Palmitoyl-CoA (n-C16:0CoA) [peroxisome] | several | - | - | -
PPItx: Diphosphate transporter, peroxisome | Diphosphate [cytosol] ⇌ Diphosphate [peroxisome] | several | - | - | -
PRISTANALtx: pristanal peroxisomal transport | Pristanal c [peroxisome] ⇌ Pristanal c [cytosol] | several | - | - | -
PRISTCOAtx: pristcoa peroxisomal transport | pristanoyl coa [peroxisome] ⇌ pristanoyl coa [cytosol] | several | - | - | -
PRISTtx: prist peroxisomal transport | pristanic acid [peroxisome] ⇌ pristanic acid [cytosol] | several | - | - | -
Rtotaltp: fatty acid intracellular transport | R total [cytosol] ⇌ R total [peroxisome] | several | - | - | -
SARCStp: Sarcosine transport (peroxisomal) | Sarcosine [cytosol] → Sarcosine [peroxisome] | several | - | - | -
SCP21x: Sterol carrier protein 2 | phytanyl coa [cytosol] ⇌ phytanyl coa [peroxisome] | several | - | SCP2 | 1703300
SCP22x: Sterol carrier protein 2 | 4,8 dimethylnonanoyl-CoA [cytosol] ⇌ 4,8 dimethylnonanoyl-CoA [peroxisome] | several | - | SCP2 | 1703300
SERtp: L-serine transport, peroxisomal | L-Serine [cytosol] ⇌ L-Serine [peroxisome] | several | - | - | 10347152
STCOAtx: fatty acid intracellular transport | Stearoyl-CoA (n-C18:0CoA) [cytosol] ⇌ Stearoyl-CoA (n-C18:0CoA) [peroxisome] | several | - | - | -
SUCCtp: succinate transporter, peroxisome | Succinate [cytosol] ⇌ Succinate [peroxisome] | several | - | - | -
TCHOLAtx: bile acid intracellular transport | taurocholic acid [peroxisome] ⇌ taurocholic acid [cytosol] | several | - | - | -
TDCHOLAtx: bile acid intracellular transport | taurochenodeoxycholate [peroxisome] ⇌ taurochenodeoxycholate [cytosol] | several | - | - | -
TETHEX3COAtx: fatty acid intracellular transport | tetracosahexaenoyl coenzyme A [cytosol] ⇌ tetracosahexaenoyl coenzyme A [peroxisome] | several | - | - | -
TETPENT3COAtx: fatty acid intracellular transport | tetracosapentaenoyl coenzyme A, n-3 [cytosol] ⇌ tetracosapentaenoyl coenzyme A, n-3 [peroxisome] | several | - | - | -
TETPENT6COAtx: fatty acid intracellular transport | tetracosapentaenoyl coenzyme A, n-6 [cytosol] ⇌ tetracosapentaenoyl coenzyme A, n-6 [peroxisome] | several | - | - | -
TETTET6COAtx: fatty acid intracellular transport | tetracosatetraenoyl coenzyme A [cytosol] ⇌ tetracosatetraenoyl coenzyme A [peroxisome] | several | - | - | -
THCHOLSTOICtm: lipid, flip-flop intracellular transport | 3alpha,7alpha,12alpha-Trihydroxy-5beta-cholestanoate [mitochondria] ⇌ 3alpha,7alpha,12alpha-Trihydroxy-5beta-cholestanoate [peroxisome] | several | - | - | 12840657
THP2Ctp: _2,3,4,5-Tetrahydropyridine-2-carboxylate transport, peroxisomal | 2,3,4,5-Tetrahydropyridine-2-carboxylate [cytosol] ⇌ 2,3,4,5-Tetrahydropyridine-2-carboxylate [peroxisome] | several | - | - | -
TMNDNCCOAtx: fatty acid intracellular transport | timnodonyl coenzyme A [cytosol] ⇌ timnodonyl coenzyme A [peroxisome] | several | - | - | -
URATEtx: urate export from peroxisome | Urate [peroxisome] → Urate [cytosol] | several | - | - | -
XANtx: xanthine diffusion in peroxisome | Xanthine [cytosol] → Xanthine [peroxisome] | several | - | - | -